One subsystem of 2702.441 (emmamglass/bacterialvaginosis_interactions), a genome-scale metabolic model of Gardnerella vaginalis: 5 reactions and 5 genes.
The model file names no subsystems; reactions are grouped by the subsystem or pathway that their identifiers have in BiGG, VMH, KEGG or MetaCyc, so a group may be only a fragment of its pathway.
Identifiers like mtv:RVBD_0781 are KEGG genes, often of other species, which seem to stand in for this genome's matching genes.

1. 3,4-Dihydroxy-L-Phenylalanine:Oxygen 4,5-Oxidoreductase (Recyclizing), EC 1.13.11.-, 1.13.11.29
   O2 + L-Dopa → 4-(L-Alanin-3-yl)-2-hydroxy-cis,cis-muconate 6-semialdehyde + H+  (cytosol)
   Genes: mtv:RVBD_0781

2. 3-(4-Hydroxyphenyl)pyruvate keto-enol-isomerase, EC 5.3.2.1
   p-hydroxyphenylpyruvate → 4-Hydroxy-enol-phenylpyruvate  (cytosol)
   Genes: nop:Nos7524_1812

3. 3,4-Dihydroxyphenylglycolaldehyde Reductase, EC 1.1.1.1
   3,4-Dihydroxymandelaldehyde + NADH + H+ ⇌ 3,4-Dihydroxyphenylethyleneglycol + NAD  (cytosol)
   Genes: gvg:HMPREF0421_21285 or gvg:HMPREF0421_20841

4. 5-Oxopent-3-ene-1,2,5-tricarboxylate carboxy-lyase, EC 4.1.1.68
   5-Carboxy-2-oxohept-3-enedioate + H+ → 2-Hydroxyhepta-2,4-dienedioate + CO2  (cytosol)
   Genes: aad:TC41_0457

5. rxn02885, EC 5.3.2.M1, 5.3.3.-
   2-Oxohept-3-enedioate ⇌ 2-Hydroxyhepta-2,4-dienedioate  (cytosol)
   Genes: aad:TC41_0457

Subsystem: Tyrosine metabolism